Pyrimidine catabolism in Haemophilus influenzae Rd KW20
Subsystem of AGORA2 Haemophilus influenzae Rd KW20, a genome-scale metabolic model of Haemophilus influenzae Rd KW20, version 2.01. It holds 10 reactions and 6 genes.
Reactions are grouped by the subsystem they have in other AGORA2 strains.

- dUTP + Water => dUMP + proton + Diphosphate in the cytoplasm. DUTP Diphosphatase (EC 3.6.1.-, 3.6.1.23, 3.6.1.9), encoded by HI0954.
- dUMP + Water => Deoxyuridine + hydrogenphosphate in the cytoplasm. 5-Nucleotidase (dUMP) (EC 3.1.3.5, 3.1.3.89), encoded by HI0206 or HI0702.
- dCMP + Water => Deoxycytidine + hydrogenphosphate in the cytoplasm. 5-Nucleotidase (dCMP) (EC 3.1.3.5, 3.1.3.89), encoded by HI0206.
- Deoxycytidine + Water + proton => Deoxyuridine + Ammonium in the cytoplasm. Deoxycytidine Deaminase (EC 3.5.4.5), encoded by HI1350.
- CMP + Water => Cytidine + hydrogenphosphate in the cytoplasm. 5-Nucleotidase (CMP) (EC 3.1.3.5, 3.1.3.91), encoded by HI0206.
- Cytidine + Water + proton => Ammonium + Uridine in the cytoplasm. Cytidine Deaminase (EC 3.5.4.5), encoded by HI1350.
- hydrogenphosphate + Uridine <=> alpha-D-Ribose 1-phosphate + uracil in the cytoplasm. Pyrimidine-Nucleoside Phosphorylase (Uracil) (EC 2.4.2.2, 2.4.2.3), encoded by HI0280.
- dTMP + Water => hydrogenphosphate + Thymidine in the cytoplasm. 5-Nucleotidase (dTMP) (EC 3.1.3.35, 3.1.3.5, 3.1.3.89), encoded by HI0206.
- Water + P1,P4-Bis(5-uridyl) tetraphosphate; UppppU <=> 2 proton + UMP + UTP in the cytoplasm. P1,P4-Bis(5-nucleosyl)-tetraphosphate nucleotidohydrolase (EC 3.6.1.17), encoded by HI0961.
- Water + UMP => hydrogenphosphate + Uridine in the cytoplasm. 5-Nucleotidase (UMP) (EC 3.1.3.5), encoded by HI0206.